# De Novo Triacylglycerol Biosynthesis TG(a-25:0/19:0/17:0) (SMP0038973, PW039877)

Organism: Homo sapiens
Category: Metabolic

## Reactions and transport
1. NADH + Dihydroxyacetone phosphate + Hydrogen Ion => NAD + Glycerol 3-phosphate; enzyme: Glycerol-3-phosphate dehydrogenase [NAD(+)], cytoplasmic (GPD1)
2. Anteisopentacosanoyl-CoA + Glycerol 3-phosphate => Coenzyme A + LPA(a-25:0/0:0); enzyme: Glycerol-3-phosphate acyltransferase 1, mitochondrial (GPAM)
3. LPA(a-25:0/0:0) + Nonadecanoyl-CoA => Coenzyme A + PA(a-25:0/19:0); enzyme: 1-acyl-sn-glycerol-3-phosphate acyltransferase alpha (AGPAT1)
4. Water + PA(a-25:0/19:0) => DG(a-25:0/19:0/0:0) + Phosphate; enzyme: Phosphatidate phosphatase LPIN1 (LPIN1)
5. Heptadecanoyl-CoA + DG(a-25:0/19:0/0:0) => Coenzyme A + TG(a-25:0/19:0/17:0); enzyme: Diacylglycerol O-acyltransferase 1 (DGAT1)

## Linked pathways
Glycolysis via Dihydroxyacetone phosphate

## Proteins
Glycerol-3-phosphate acyltransferase 1, mitochondrial (GPAM, Q9HCL2); Glycerol-3-phosphate dehydrogenase [NAD(+)], cytoplasmic (GPD1, P21695); 1-acyl-sn-glycerol-3-phosphate acyltransferase alpha (AGPAT1, Q99943); Diacylglycerol O-acyltransferase 1 (DGAT1, O75907); Phosphatidate phosphatase LPIN1 (LPIN1, Q14693)

## Metabolites
Anteisopentacosanoyl-CoA; Coenzyme A; DG(a-25:0/19:0/0:0); Dihydroxyacetone phosphate; Glycerol 3-phosphate; Heptadecanoyl-CoA; Hydrogen Ion; LPA(a-25:0/0:0); NAD; NADH; Nonadecanoyl-CoA; PA(a-25:0/19:0); Phosphate; TG(a-25:0/19:0/17:0); Water

## Summary
A triglyceride (TG, triacylglycerol, TAG, or triacylglyceride) is an ester derived from glycerol and three fatty acids. Triglycerides are the main constituents of body fat in humans and other animals, as well as vegetable fat. They are also present in the blood to enable the bidirectional transference of adipose fat and blood glucose from the liver, and are a major component of human skin oils. (Wikipedia) De novo biosynthesis of triglycerides is also known as the phosphatidic acid pathway, and it is mainly associated with the liver and adipose tissue. All membrane-localized enzymes are coloured dark green in the image. First, dihydroxyacetone phosphate (or glycerone phosphate) from glycolysis is used by the cytosolic enzyme glycerol-3-phosphate dehydrogenase [NAD(+)] to synthesize sn-glycerol 3-phosphate. Second, the mitochondrial outer membrane enzyme glycerol-3-phosphate acyltransferase esterifies an acyl-group to the sn-1 position of sn-glycerol 3-phosphate to form 1-acyl-sn-glycerol 3-phosphate (lysophosphatidic acid or LPA). The next three steps are localized to the endoplasmic reticulum membrane. The enzyme 1-acyl-sn-glycerol-3-phosphate acyltransferase converts LPA into phosphatidic acid (1,2-diacyl-sn-glycerol 3-phosphate) by esterifying an acyl-group to the sn-2 position of the glycerol backbone. Next, magnesium-dependent phosphatidate phosphatase catalyzes the conversion of phosphatidic acid into diacylglycerol. Last, the enzyme diacylglycerol O-acyltransferase synthesizes triacylglycerol from diacylglycerol and a fatty acyl-CoA.

## References
PMID 18238778, PMID 21873652, PMID 16214399, PMID 8944226, PMID 24549054, PMID 7772607, PMID 14702039, PMID 17974005